Butanoate metabolism in Lactiplantibacillus plantarum WCFS1
Subsystem of LPL_RA1 (Devlin-Moyer/macaw), a genome-scale metabolic model of Lactiplantibacillus plantarum WCFS1. It holds 8 reactions and 13 genes.

1. butanal:NAD+ oxidoreductase (CoA-acylating), EC 1.2.1.10, 1.2.1.57, 1.2.1.87
   NAD+ + CoA + Butanal <-> NADH + H+ + Butanoyl-CoA  (system)
   Genes: lp_3662 or lp_0329

2. (R)-Acetoin:NAD+ oxidoreductase, EC 1.1.1.303
   NADH + H+ + Diacetyl -> NAD+ + (R)-Acetoin  (system)
   Genes: lp_3545 or lp_1674 or lp_3033 or lp_3500 or lp_3110 or lp_3026 or lp_0060 or lp_2851

3. (R,R)-Butane-2,3-diol:NAD+ oxidoreductase, EC 1.1.1.4
   NAD+ + (R,R)-Butane-2,3-diol <-> NADH + H+ + (R)-Acetoin  (system)
   Genes: lp_3545 or lp_1674 or lp_3033 or lp_3500 or lp_3110 or lp_3026 or lp_0060 or lp_2851

4. meso-2,3-butanediol:NAD+ oxidoreductase [(R)-acetoin forming], EC 1.1.1.-
   NAD+ + meso-2,3-Butanediol <-> NADH + H+ + (R)-Acetoin  (system)
   Genes: lp_1674 or lp_3033 or lp_3500 or lp_3045 or lp_2764 or lp_3110 or lp_3026 or lp_0060 or lp_2851

5. (S)-2-hydroxy-2-methyl-3-oxobutanoate carboxy-lyase, EC 4.1.1.5
   (S)-2-Acetolactate -> CO2 + (R)-Acetoin  (system)
   Genes: lp_2030

6. (S,S)-Butane-2,3-diol:NAD+ oxidoreductase, EC 1.1.1.76
   NAD+ + (S,S)-Butane-2,3-diol <-> NADH + H+ + (S)-Acetoin  (system)
   Genes: lp_1674 or lp_3033 or lp_3500 or lp_3045 or lp_2764 or lp_3110 or lp_3026 or lp_0060 or lp_2851

7. meso-2,3-butanediol:NAD+ oxidoreductase [(S)-acetoin forming], EC 1.1.1.-
   NAD+ + meso-2,3-Butanediol <-> NADH + H+ + (S)-Acetoin  (system)
   Genes: lp_3545

8. (S)-acetoin:NAD+ oxidoreductase, EC 1.1.1.304
   NADH + H+ + Diacetyl -> NAD+ + (S)-Acetoin  (system)
   Genes: lp_1674 or lp_3033 or lp_3500 or lp_3045 or lp_2764 or lp_3110 or lp_3026 or lp_0060 or lp_2851